Lactobacillus helveticus strain M92 (Tjmoutinho/Lactobacillus): Anthocyanin biosynthesis
Organism: Lactobacillus helveticus
6 reactions and 1 gene.
The model file names no subsystems; reactions are grouped by the subsystem or pathway that their identifiers have in BiGG, VMH, KEGG or MetaCyc, so a group may be only a fragment of its pathway.

1. hydroxycinnamoyl-CoA:anthocyanidin 3,5-diglucoside 5-O-glucoside-6'''-O-hydroxycinnamoyltransferase (rxn07670_c), EC 2.3.1.153
   4-Coumaroyl-CoA + Pelargonin <=> CoA + Pelargonidin 3-O-beta-D-glucoside 5-O-(6-coumaroyl-beta-D-glucoside)  (cytosol)
   Genes: 1587_._159_._peg_._1928

2. hydroxycinnamoyl-CoA:anthocyanidin 3,5-diglucoside 5-O-glucoside-6'''-O-hydroxycinnamoyltransferase (rxn07721_c), EC 2.3.1.153
   Caffeoyl-CoA + Cyanin <=> CoA + Cyanidin 3-glucoside 5-caffeoylglucoside  (cytosol)
   Genes: 1587_._159_._peg_._1928

3. hydroxycinnamoyl-CoA:anthocyanidin 3,5-diglucoside 5-O-glucoside-6'''-O-hydroxycinnamoyltransferase (rxn07734_c), EC 2.3.1.153
   Caffeoyl-CoA + Delphin <=> CoA + Delphinidin 3-glucoside 5-caffoyl-glucoside  (cytosol)
   Genes: 1587_._159_._peg_._1928

4. hydroxycinnamoyl-CoA:anthocyanidin 3,5-diglucoside 5-O-glucoside-6'''-O-hydroxycinnamoyltransferase (rxn07673_c), EC 2.3.1.153
   4-Coumaroyl-CoA + Delphin <=> CoA + Delphinidin 3-O-beta-D-glucoside 5-O-(6-coumaroyl-beta-D-glucoside)  (cytosol)
   Genes: 1587_._159_._peg_._1928

5. hydroxycinnamoyl-CoA:anthocyanidin 3,5-diglucoside 5-O-glucoside-6'''-O-hydroxycinnamoyltransferase (rxn07720_c), EC 2.3.1.153
   Caffeoyl-CoA + Pelargonin <=> CoA + Pelargonidin 3-glucoside 5-caffeoylglucoside  (cytosol)
   Genes: 1587_._159_._peg_._1928

6. hydroxycinnamoyl-CoA:anthocyanidin 3,5-diglucoside 5-O-glucoside-6'''-O-hydroxycinnamoyltransferase (rxn07672_c), EC 2.3.1.153
   4-Coumaroyl-CoA + Cyanin <=> CoA + Cyanidin 3-O-beta-D-glucoside 5-O-(6-coumaroyl-beta-D-glucoside)  (cytosol)
   Genes: 1587_._159_._peg_._1928